One subsystem of Path2Models BMID000000140646, a genome-scale metabolic model of Erwinia amylovora (strain ATCC 49946 / CCPPB 0273 / Ea273 / 27-3): 19 reactions and 20 genes.
The model assigns no subsystems; reactions are grouped by the KEGG pathway of their KEGG reaction, so a group may be only a fragment of its pathway. Arrows are two-way because the pipeline did not curate directions.

1. alpha-D-Glucose 1-phosphate 1,6-phosphomutase, EC 5.4.2.10, 5.4.2.2, 5.4.2.5, 5.4.2.6, 5.4.2.8
   alpha-D-glucose 6-phosphate(2-) ⇌ alpha-D-glucose 1-phosphate(2-)  (intracellular)
   Genes: EAM_1156 or MetaCyc_GJAV_1208_MONOMER
   KEGG R00959

2. UTP:alpha-D-glucose-1-phosphate uridylyltransferase, EC 2.7.7.9
   H(+) + diphosphate(3-) + UDP-D-glucose(2-) ⇌ H(+) + UTP (3-) + alpha-D-glucose 1-phosphate(2-)  (intracellular)
   Genes: EAM_1918 or EAM_2162 or MetaCyc_GJAV_1981_MONOMER or MetaCyc_GJAV_2231_MONOMER
   KEGG R00289

3. UDP-glucose:alpha-D-galactose-1-phosphate uridylyltransferase, EC 2.7.7.12
   alpha-D-galactose 1-phosphate(2-) + UDP-D-glucose(2-) ⇌ alpha-D-glucose 1-phosphate(2-) + UDP-alpha-D-galactose  (intracellular)
   Genes: EAM_1197 or MetaCyc_GJAV_1253_MONOMER
   KEGG R00955

4. UDP-glucose 4-epimerase, EC 5.1.3.2
   UDP-D-glucose(2-) ⇌ UDP-alpha-D-galactose  (intracellular)
   Genes: EAM_2158 or EAM_2161 or MetaCyc_GJAV_2227_MONOMER or MetaCyc_GJAV_2230_MONOMER
   KEGG R00291

5. UTP:alpha-D-galactose-1-phosphate uridylyltransferase, EC 2.7.7.10
   H(+) + diphosphate(3-) + UDP-alpha-D-galactose ⇌ H(+) + UTP (3-) + alpha-D-galactose 1-phosphate(2-)  (intracellular)
   Genes: EAM_1197 or MetaCyc_GJAV_1253_MONOMER
   KEGG R00502

6. ATP:D-galactose 1-phosphotransferase, EC 2.7.1.6
   H(+) + alpha-D-galactose 1-phosphate(2-) + ADP ⇌ ATP + D-galactopyranose  (intracellular)
   Genes: EAM_1196
   KEGG R01092

7. Lactose galactohydrolase, EC 3.2.1.108, 3.2.1.23
   H2O + lactose ⇌ D-galactopyranose + alpha-D-glucose  (intracellular)
   Genes: EAM_0926
   KEGG R01678, R06098

8. ATP:alpha-D-glucose 6-phosphotransferase, EC 2.7.1.1, 2.7.1.2
   H(+) + alpha-D-glucose 6-phosphate(2-) + ADP ⇌ ATP + alpha-D-glucose  (intracellular)
   Genes: EAM_2374
   KEGG R01786

9. alpha-D-Glucose 6-phosphate phosphohydrolase, EC 3.1.3.9
   H2O + alpha-D-glucose 6-phosphate(2-) ⇌ phosphate + alpha-D-glucose  (intracellular)
   Genes: EAM_2374
   KEGG R01788

10. Galactan galactohydrolase, EC 3.2.1.23
   H2O + galactan ⇌ galactan + D-galactopyranose  (intracellular)
   Genes: EAM_0926
   KEGG R01105, R06202

11. UTP:D-Tagatose 6-phosphate 1-phosphotransferase, EC 2.7.1.11
   2 H(+) + D-tagatose 1,6-bisphosphate + UDP ⇌ UTP (3-) + D-tagatofuranose 6-phosphate(2-)  (intracellular)
   Genes: EAM_0103
   KEGG R03238

12. ATP:D-tagatose-6-phosphate 1-phosphotransferase, EC 2.7.1.11, 2.7.1.144, 2.7.1.145, 2.7.1.56
   H(+) + D-tagatose 1,6-bisphosphate + ADP ⇌ ATP + D-tagatofuranose 6-phosphate(2-)  (intracellular)
   Genes: EAM_0103
   KEGG R03236

13. CTP:D-Tagatose 6-phosphate 1-phosphotransferase, EC 2.7.1.11
   2 H(+) + D-tagatose 1,6-bisphosphate + CDP ⇌ CTP(3-) + D-tagatofuranose 6-phosphate(2-)  (intracellular)
   Genes: EAM_0103
   KEGG R03237

14. ITP:D-Tagatose 6-phosphate 1-phosphotransferase, EC 2.7.1.11
   2 H(+) + D-tagatose 1,6-bisphosphate + IDP ⇌ ITP(3-) + D-tagatofuranose 6-phosphate(2-)  (intracellular)
   Genes: EAM_0103
   KEGG R03239

15. UDP-D-galactopyranose furanomutase, EC 5.4.99.9
   UDP-alpha-D-galactose ⇌ UDP-alpha-D-galactofuranose  (intracellular)
   Genes: MetaCyc_GJAV_2223_MONOMER
   KEGG R00505

16. Stachyose fructohydrolase, EC 3.2.1.26
   stachyose + H2O ⇌ beta-D-fructofuranose + manninotriose  (intracellular)
   Genes: EAM_1595
   KEGG R03635, R06101

17. Raffinose fructohydrolase, EC 3.2.1.26
   H2O + raffinose ⇌ melibiose + beta-D-fructofuranose  (intracellular)
   Genes: EAM_1595
   KEGG R02410, R06100

18. sucrose glucohydrolase, EC 3.2.1.10, 3.2.1.20, 3.2.1.26, 3.2.1.48
   sucrose + H2O ⇌ beta-D-fructofuranose + D-glucopyranose  (intracellular)
   Genes: EAM_1823
   KEGG R00801, R06087

19. N-acetyl-D-galactosamine 6-phosphate amidohydrolase, EC 3.5.1.25
   H2O + N-acetyl-D-galactosamine 6-phosphate ⇌ acetate + D-galactosamine 6-phosphate  (intracellular)
   Genes: MetaCyc_GJAV_1198_MONOMER
   KEGG R05168

Genes: EAM_1156, MetaCyc_GJAV_1208_MONOMER, EAM_2374, EAM_1918, EAM_2162, MetaCyc_GJAV_1981_MONOMER, MetaCyc_GJAV_2231_MONOMER, EAM_0103, EAM_1595, EAM_0926, EAM_2158, EAM_2161, MetaCyc_GJAV_2227_MONOMER, MetaCyc_GJAV_2230_MONOMER, EAM_1197, MetaCyc_GJAV_1253_MONOMER, EAM_1196, EAM_1823, MetaCyc_GJAV_2223_MONOMER, MetaCyc_GJAV_1198_MONOMER

Subsystem: Galactose metabolism